AzH1_transposed_filled_constrained (YahyaFarooqi/AntiGEM): Threonine and Lysine Metabolism
Organism: Bacillus subtilis subsp. subtilis str. 168
9 reactions and 11 genes.
The model file names no subsystems; reactions are grouped by the subsystem or pathway that their identifiers have in BiGG, VMH, KEGG or MetaCyc, so a group may be only a fragment of its pathway.

reaction | equation | compartment | EC | gene rule | PMID
Aspartate kinase | L-Aspartate + ATP => 4-Phospho-L-aspartate + ADP | cytosol | 2.7.2.4 | dapG [BSU16760] or lysCA [BSU28470] or thrD [BSU03790] | -
Aspartate-semialdehyde dehydrogenase | 4-Phospho-L-aspartate + H+ + Nicotinamide adenine dinucleotide phosphate - reduced => L-Aspartate 4-semialdehyde + Nicotinamide adenine dinucleotide phosphate + Phosphate | cytosol | 1.2.1.11 | asd [BSU16750] | -
Dihydrodipicolinate synthase | L-Aspartate 4-semialdehyde + Pyruvate => 2,3-Dihydrodipicolinate + 2 H2O + H+ | cytosol | - | dapA [BSU16770] | -
Dihydrodipicolinate reductase (NADPH) | 2,3-Dihydrodipicolinate + H+ + Nicotinamide adenine dinucleotide phosphate - reduced => Nicotinamide adenine dinucleotide phosphate + 2,3,4,5-Tetrahydrodipicolinate | cytosol | 1.3.1.26 | dapB [BSU22490] | -
Homoserine dehydrogenase (NADPH) | L-Aspartate 4-semialdehyde + H+ + Nicotinamide adenine dinucleotide phosphate - reduced => L-Homoserine + Nicotinamide adenine dinucleotide phosphate | cytosol | 1.1.1.3 | hom [BSU32260] | -
Homoserine kinase | ATP + L-Homoserine => ADP + H+ + O-Phospho-L-homoserine | cytosol | 2.7.1.39 | thrB [BSU32240] | -
Threonine synthase | H2O + O-Phospho-L-homoserine => Phosphate + L-Threonine | cytosol | 4.2.3.1 | thrC [BSU32250] | -
Diaminopimelate epimerase | LL-2,6-Diaminoheptanedioate => Meso-2,6-Diaminoheptanedioate | cytosol | 5.1.1.7 | dapF [BSU32170] | -
Diaminopimelate decarboxylase | Meso-2,6-Diaminoheptanedioate + H+ => CO2 + L-Lysine | cytosol | 4.1.1.20 | lysA [BSU23380] | -

Genes: asd, dapG, lysCA, thrD, lysA, dapF, dapB, dapA, hom, thrB, thrC